Pathway: 2-Oxocarboxylic acid metabolism - Citrus sinensis (Valencia orange)
KEGG pathway cit01210
Organism: Citrus sinensis (Valencia orange) (Eukaryotes > Plants > Eudicots > Rue family)
Genes are placed on KEGG's reference pathway by orthology. The organism may not use every step.
Class: Pathway map

2-Oxocarboxylic acids, also called 2-oxo acids and alpha-keto acids, are the most elementary set of metabolites that includes pyruvate (2-oxopropanoate), 2-oxobutanoate, oxaloacetate (2-oxosuccinate) and 2-oxoglutarate. This diagram illustrates the architecture of chain extension and modification reaction modules for 2-oxocarboxylic acids. The chain extension module RM001 is a tricarboxylic pathway where acetyl-CoA derived carbon is used to extend the chain length by one. The chain modification modules RM002 (including RM032) and RM033, together with a reductive amination step (RC00006 or RC00036), generate basic and branched-chain amino acids, respectively. The modification module RM030 is used in the biosynthesis of glucosinolates, a class of plant secondary metabolites, for conversion to oxime followed by addition of thio-glucose moiety. Furthermore, the chain extension from 2-oxoadipate to 2-oxosuberate is followed by coenzyme B biosynthesis in methonogenic archaea.

Valine/isoleucine biosynthesis, pyruvate => valine / 2-oxobutanoate => isoleucine (module M00019, complete in this genome)
Step 1: Pyruvate => (S)-2-Acetolactate. (S)-2-Acetolactate + CO2 <=> 2 Pyruvate (R00226, EC 2.2.1.6). Catalysed by acetolactate synthase I/II/III large subunit: 102614857, 102623451; acetolactate synthase I/III small subunit: 102623499, 102626161.
Step 2: (S)-2-Acetolactate <=> 3-Hydroxy-3-methyl-2-oxobutanoic acid (R05071, EC 1.1.1.86). Catalysed by ketol-acid reductoisomerase: 102606812, 102629524.
Step 3: 3-Hydroxy-3-methyl-2-oxobutanoic acid => (R)-2,3-Dihydroxy-3-methylbutanoate. (R)-2,3-Dihydroxy-3-methylbutanoate + NADP+ <=> 3-Hydroxy-3-methyl-2-oxobutanoic acid + NADPH + H+ (R04440, EC 1.1.1.86). Catalysed by ketol-acid reductoisomerase: 102606812, 102629524.
- Alternative to steps 2-3: (S)-2-Acetolactate => (R)-2,3-Dihydroxy-3-methylbutanoate. (R)-2,3-Dihydroxy-3-methylbutanoate + NADP+ <=> (S)-2-Acetolactate + NADPH + H+ (R04439, EC 1.1.1.86). Catalysed by ketol-acid reductoisomerase: 102606812, 102629524.
Step 4: (R)-2,3-Dihydroxy-3-methylbutanoate => 3-Methyl-2-oxobutanoic acid. (R)-2,3-Dihydroxy-3-methylbutanoate <=> 3-Methyl-2-oxobutanoic acid + H2O (R04441, EC 4.2.1.9). Catalysed by dihydroxy-acid dehydratase: 102607008.
Step 5: 3-Methyl-2-oxobutanoic acid <=> L-Valine. L-Valine + 2-Oxoglutarate <=> 3-Methyl-2-oxobutanoic acid + L-Glutamate (R01214, EC 2.6.1.42). Catalysed by branched-chain amino acid aminotransferase: 102614136, 102614378, 102614611, 102627781, 102628273, 102628935.
Step 6: New starting compound: 2-Oxobutanoate => (S)-2-Aceto-2-hydroxybutanoate. Pyruvate + 2-Oxobutanoate <=> (S)-2-Aceto-2-hydroxybutanoate + CO2 (R08648, EC 2.2.1.6). Catalysed by acetolactate synthase I/II/III large subunit: 102614857, 102623451; acetolactate synthase I/III small subunit: 102623499, 102626161.
Step 7: (S)-2-Aceto-2-hydroxybutanoate <=> (R)-3-Hydroxy-3-methyl-2-oxopentanoate (R05069, EC 1.1.1.86). Catalysed by ketol-acid reductoisomerase: 102606812, 102629524.
Step 8: (R)-3-Hydroxy-3-methyl-2-oxopentanoate => (R)-2,3-Dihydroxy-3-methylpentanoate. (R)-2,3-Dihydroxy-3-methylpentanoate + NADP+ <=> (R)-3-Hydroxy-3-methyl-2-oxopentanoate + NADPH + H+ (R05068, EC 1.1.1.86). Catalysed by ketol-acid reductoisomerase: 102606812, 102629524.
Step 9: (R)-2,3-Dihydroxy-3-methylpentanoate => (S)-3-Methyl-2-oxopentanoic acid. (R)-2,3-Dihydroxy-3-methylpentanoate <=> (S)-3-Methyl-2-oxopentanoic acid + H2O (R05070, EC 4.2.1.9). Catalysed by dihydroxy-acid dehydratase: 102607008.
Step 10: (S)-3-Methyl-2-oxopentanoic acid <=> L-Isoleucine. L-Isoleucine + 2-Oxoglutarate <=> (S)-3-Methyl-2-oxopentanoic acid + L-Glutamate (R02199, EC 2.6.1.42). Catalysed by branched-chain amino acid aminotransferase: 102614136, 102614378, 102614611, 102627781, 102628273, 102628935.

Citrate cycle, first carbon oxidation, oxaloacetate => 2-oxoglutarate (module M00010, complete in this genome)
Step 1: Oxaloacetate + Acetyl-CoA => Citrate. Citrate + CoA <=> Acetyl-CoA + H2O + Oxaloacetate (R00351, EC 2.3.3.1). Catalysed by citrate synthase: 102577950, 102629069.
Step 2: Citrate => Isocitrate. Citrate <=> cis-Aconitate + H2O (R01325, EC 4.2.1.3). Catalysed by aconitate hydratase: 102578038, 102609713, 102628904. Then: Isocitrate <=> cis-Aconitate + H2O (R01900, EC 4.2.1.3). Catalysed by aconitate hydratase: 102578038, 102609713, 102628904. Alternatively: Citrate <=> Isocitrate (R01324, EC 4.2.1.3). Catalysed by aconitate hydratase: 102578038, 102609713, 102628904.
Step 3: Isocitrate => 2-Oxoglutarate. Isocitrate + NADP+ <=> Oxalosuccinate + NADPH + H+ (R01899, EC 1.1.1.42). Catalysed by isocitrate dehydrogenase: 102609279, 102618681, 102629733. Then: Oxalosuccinate <=> 2-Oxoglutarate + CO2 (R00268, EC 1.1.1.42). Catalysed by isocitrate dehydrogenase: 102609279, 102618681, 102629733. Alternatively: Isocitrate + NADP+ <=> 2-Oxoglutarate + CO2 + NADPH + H+ (R00267, EC 1.1.1.42). Catalysed by isocitrate dehydrogenase: 102609279, 102618681, 102629733. Alternatively: Isocitrate + NAD+ <=> 2-Oxoglutarate + CO2 + NADH + H+ (R00709, EC 1.1.1.41). Catalysed by isocitrate dehydrogenase (NAD+): 102577933, 102619899, 102626057.

Ornithine biosynthesis, glutamate => ornithine (module M00028, complete in this genome)
Step 1: L-Glutamate => N-Acetyl-L-glutamate. Acetyl-CoA + L-Glutamate <=> CoA + N-Acetyl-L-glutamate (R00259, EC 2.3.1.1). Catalysed by glutamate N-acetyltransferase / amino-acid N-acetyltransferase: 102609577; amino-acid N-acetyltransferase: 102626052.
Step 2: N-Acetyl-L-glutamate => N-Acetyl-L-glutamate 5-phosphate. ATP + N-Acetyl-L-glutamate <=> ADP + N-Acetyl-L-glutamate 5-phosphate (R02649, EC 2.7.2.8). Catalysed by acetylglutamate kinase: 102627964.
Step 3: N-Acetyl-L-glutamate 5-phosphate => N-Acetyl-L-glutamate 5-semialdehyde. N-Acetyl-L-glutamate 5-semialdehyde + Orthophosphate + NADP+ <=> N-Acetyl-L-glutamate 5-phosphate + NADPH + H+ (R03443, EC 1.2.1.38). Catalysed by N-acetyl-gamma-glutamyl-phosphate reductase: 102613867.
Step 4: N-Acetyl-L-glutamate 5-semialdehyde => N-Acetylornithine. N-Acetylornithine + 2-Oxoglutarate <=> N-Acetyl-L-glutamate 5-semialdehyde + L-Glutamate (R02283, EC 2.6.1.11). Catalysed by acetylornithine aminotransferase: 102621383.
Step 5: N-Acetylornithine => L-Ornithine. N-Acetylornithine + H2O <=> Acetate + L-Ornithine (R00669, EC 3.5.1.14, 3.5.1.16). Catalysed by acetylornithine deacetylase: 102630616; aminoacylase: 102611318, 102622833. Alternatively: N-Acetylornithine + L-Glutamate <=> L-Ornithine + N-Acetyl-L-glutamate (R02282, EC 2.3.1.35). Catalysed by glutamate N-acetyltransferase / amino-acid N-acetyltransferase: 102609577.

Leucine biosynthesis, 2-oxoisovalerate => 2-oxoisocaproate (module M00432, complete in this genome)
Step 1: 3-Methyl-2-oxobutanoic acid + Acetyl-CoA => alpha-Isopropylmalate. alpha-Isopropylmalate + CoA <=> Acetyl-CoA + 3-Methyl-2-oxobutanoic acid + H2O (R01213, EC 2.3.3.13). Catalysed by 2-isopropylmalate synthase: 102620455.
Step 2: alpha-Isopropylmalate => (2R,3S)-3-Isopropylmalate. alpha-Isopropylmalate <=> 2-Isopropylmaleate + H2O (R03968, EC 4.2.1.33). Catalysed by 3-isopropylmalate/(R)-2-methylmalate dehydratase large subunit: 102613284; 3-isopropylmalate/(R)-2-methylmalate dehydratase small subunit: 102622858. Then: (2R,3S)-3-Isopropylmalate <=> 2-Isopropylmaleate + H2O (R04001, EC 4.2.1.33). Catalysed by 3-isopropylmalate/(R)-2-methylmalate dehydratase large subunit: 102613284; 3-isopropylmalate/(R)-2-methylmalate dehydratase small subunit: 102622858.
Step 3: (2R,3S)-3-Isopropylmalate => 4-Methyl-2-oxopentanoate. (2R,3S)-3-Isopropylmalate + NAD+ <=> (2S)-2-Isopropyl-3-oxosuccinate + NADH + H+ (R04426, EC 1.1.1.85). Catalysed by 3-isopropylmalate dehydrogenase: 102627012. Then: 4-Methyl-2-oxopentanoate + CO2 <=> (2S)-2-Isopropyl-3-oxosuccinate (R01652). Non-enzymatic.

Isoleucine biosynthesis, pyruvate => 2-oxobutanoate (module M00535, partly present)
Step 1: Pyruvate => (R)-2-Methylmalate. Reaction R07399. No gene is listed for this step.
Step 2: (R)-2-Methylmalate => 2-Methylmaleate. (R)-2-Methylmalate <=> 2-Methylmaleate + H2O (R03896, EC 4.2.1.35). Catalysed by 3-isopropylmalate/(R)-2-methylmalate dehydratase large subunit: 102613284; 3-isopropylmalate/(R)-2-methylmalate dehydratase small subunit: 102622858.
Step 3: 2-Methylmaleate => D-erythro-3-Methylmalate. 2-Methylmaleate + H2O <=> D-erythro-3-Methylmalate (R03898, EC 4.2.1.35). Catalysed by 3-isopropylmalate/(R)-2-methylmalate dehydratase large subunit: 102613284; 3-isopropylmalate/(R)-2-methylmalate dehydratase small subunit: 102622858.
Step 4: D-erythro-3-Methylmalate => 2-Oxobutanoate. 2-Oxobutanoate + CO2 + NADH + H+ <=> D-erythro-3-Methylmalate + NAD+ (R00994, EC 1.1.1.85). Catalysed by 3-isopropylmalate dehydrogenase: 102627012.

Further reactions
- L-Aspartate => 4-Phospho-L-aspartate. ATP + L-Aspartate <=> ADP + 4-Phospho-L-aspartate (R00480, EC 2.7.2.4). Catalysed by aspartate kinase: 102620870.
- 4-Phospho-L-aspartate => L-Aspartate 4-semialdehyde. L-Aspartate 4-semialdehyde + Orthophosphate + NADP+ <=> 4-Phospho-L-aspartate + NADPH + H+ (R02291, EC 1.2.1.11). Catalysed by aspartate-semialdehyde dehydrogenase: 102608194.
- 2-Oxoglutarate <=> L-Glutamate. L-Alanine + 2-Oxoglutarate <=> Pyruvate + L-Glutamate (R00258, EC 2.6.1.2). Catalysed by alanine transaminase: 102620489; glutamate--glyoxylate aminotransferase: 102611899.
- Links 2-Oxoglutarate + L-Phenylalanine and L-Glutamate + Phenylpyruvate. L-Phenylalanine + 2-Oxoglutarate <=> Phenylpyruvate + L-Glutamate (R00694, EC 2.6.1.1). Catalysed by aspartate aminotransferase, chloroplastic: 102617301; aspartate aminotransferase, cytoplasmic: 102620904, 102621670, 102622558; aspartate aminotransferase, mitochondrial: 102617696, 102625863.
- Links 2-Oxoglutarate + L-Tyrosine and L-Glutamate + 3-(4-Hydroxyphenyl)pyruvate. L-Tyrosine + 2-Oxoglutarate <=> 3-(4-Hydroxyphenyl)pyruvate + L-Glutamate (R00734, EC 2.6.1.1). Catalysed by aspartate aminotransferase, chloroplastic: 102617301; aspartate aminotransferase, cytoplasmic: 102620904, 102621670, 102622558; aspartate aminotransferase, mitochondrial: 102617696, 102625863.
- 2-Oxoglutarate => Succinyl-CoA. 2-Oxoglutarate + CoA + NAD+ <=> Succinyl-CoA + CO2 + NADH + H+ (R08549, EC 1.2.1.105). Catalysed by 2-oxoglutarate dehydrogenase E1 component: 102608742, 102623642; dihydrolipoyl dehydrogenase: 102624649, 102627107; 2-oxoglutarate dehydrogenase E2 component (dihydrolipoamide succinyltransferase): 102622253, 102630813.
- 2-Oxoadipate => Glutaryl-CoA. 2-Oxoadipate + CoA + NAD+ <=> Glutaryl-CoA + CO2 + NADH + H+ (R01933, EC 1.2.1.-). Catalysed by dihydrolipoyl dehydrogenase: 102624649, 102627107; 2-oxoglutarate dehydrogenase E2 component (dihydrolipoamide succinyltransferase): 102622253, 102630813.
- Pyruvate => Acetyl-CoA. Pyruvate + CoA + NAD+ <=> Acetyl-CoA + CO2 + NADH + H+ (R00209, EC 1.2.1.104). Catalysed by pyruvate dehydrogenase E1 component subunit alpha: 102613187, 102622026; pyruvate dehydrogenase E1 component subunit beta: 102608638, 102610434; dihydrolipoyl dehydrogenase: 102624649, 102627107; pyruvate dehydrogenase E2 component (dihydrolipoyllysine-residue acetyltransferase): 102607666, 102609118, 102619741, 102627250, 102629198.
- 3-Methyl-2-oxobutanoic acid => 2-Methylpropanoyl-CoA. 3-Methyl-2-oxobutanoic acid + CoA + NAD+ <=> 2-Methylpropanoyl-CoA + CO2 + NADH + H+ (R01210, EC 1.2.1.25). Catalysed by 2-oxoisovalerate dehydrogenase E1 component subunit alpha: 102608790, 102627777; 2-oxoisovalerate dehydrogenase E1 component subunit beta: 102626842; dihydrolipoyl dehydrogenase: 102624649, 102627107; 2-oxoisovalerate dehydrogenase E2 component (dihydrolipoyl transacylase): 102607682.
- 2-Oxobutanoate <=> (S)-2-Aminobutanoate. (S)-2-Aminobutanoate + 2-Oxoglutarate <=> 2-Oxobutanoate + L-Glutamate (R10991, EC 2.6.1.42). Catalysed by branched-chain amino acid aminotransferase: 102614136, 102614378, 102614611, 102627781, 102628273, 102628935.
- 2-Oxobutanoate <=> (S)-2-Aminobutanoate. L-Alanine + 2-Oxobutanoate <=> Pyruvate + (S)-2-Aminobutanoate (R10992, EC 2.6.1.44). Catalysed by alanine-glyoxylate transaminase / (R)-3-amino-2-methylpropionate-pyruvate transaminase: 102615236, 102618447.
- (S)-3-Methyl-2-oxopentanoic acid => (S)-2-Methylbutanoyl-CoA. (S)-3-Methyl-2-oxopentanoic acid + CoA + NAD+ <=> (S)-2-Methylbutanoyl-CoA + CO2 + NADH + H+ (R03171, EC 1.2.1.25). Catalysed by 2-oxoisovalerate dehydrogenase E1 component subunit alpha: 102608790, 102627777; 2-oxoisovalerate dehydrogenase E1 component subunit beta: 102626842; dihydrolipoyl dehydrogenase: 102624649, 102627107; 2-oxoisovalerate dehydrogenase E2 component (dihydrolipoyl transacylase): 102607682.
- Oxaloacetate <=> L-Aspartate. L-Aspartate + 2-Oxoglutarate <=> Oxaloacetate + L-Glutamate (R00355, EC 2.6.1.1). Catalysed by aspartate aminotransferase, chloroplastic: 102617301; aspartate aminotransferase, cytoplasmic: 102620904, 102621670, 102622558; aspartate aminotransferase, mitochondrial: 102617696, 102625863.
- alpha-Isopropylmalate => (2R,3S)-3-Isopropylmalate. (2R,3S)-3-Isopropylmalate <=> alpha-Isopropylmalate (R10170, EC 4.2.1.33). Catalysed by 3-isopropylmalate/(R)-2-methylmalate dehydratase large subunit: 102613284; 3-isopropylmalate/(R)-2-methylmalate dehydratase small subunit: 102622858.
- (2R,3S)-3-Isopropylmalate => 4-Methyl-2-oxopentanoate. (2R,3S)-3-Isopropylmalate + NAD+ <=> 4-Methyl-2-oxopentanoate + CO2 + NADH + H+ (R10052, EC 1.1.1.85). Catalysed by 3-isopropylmalate dehydrogenase: 102627012.
- 4-Methyl-2-oxopentanoate <=> L-Leucine. L-Leucine + 2-Oxoglutarate <=> 4-Methyl-2-oxopentanoate + L-Glutamate (R01090, EC 2.6.1.42). Catalysed by branched-chain amino acid aminotransferase: 102614136, 102614378, 102614611, 102627781, 102628273, 102628935.
- 4-Methyl-2-oxopentanoate => 3-Methylbutanoyl-CoA. 4-Methyl-2-oxopentanoate + CoA + NAD+ <=> 3-Methylbutanoyl-CoA + CO2 + NADH + H+ (R01651, EC 1.2.1.25). Catalysed by 2-oxoisovalerate dehydrogenase E1 component subunit alpha: 102608790, 102627777; 2-oxoisovalerate dehydrogenase E1 component subunit beta: 102626842; dihydrolipoyl dehydrogenase: 102624649, 102627107; 2-oxoisovalerate dehydrogenase E2 component (dihydrolipoyl transacylase): 102607682.
- L-Alanine <=> Pyruvate. L-Alanine + Glyoxylate <=> Pyruvate + Glycine (R00369, EC 2.6.1.44). Catalysed by alanine-glyoxylate transaminase / (R)-3-amino-2-methylpropionate-pyruvate transaminase: 102615236, 102618447; alanine-glyoxylate transaminase / serine-glyoxylate transaminase / serine-pyruvate transaminase: 102610141; glutamate--glyoxylate aminotransferase: 102611899.
- Indolylmethylthiohydroximate => Indolylmethyl-desulfoglucosinolate. Indolylmethylthiohydroximate + UDP-glucose <=> Indolylmethyl-desulfoglucosinolate + UDP (R08164, EC 2.4.1.195). Catalysed by N-hydroxythioamide S-beta-glucosyltransferase: 102614568, 102630144.
- 2-(2'-Methylthio)ethylmalic acid <=> 3-(2'-Methylthio)ethylmalic acid (R08620, EC 4.2.1.170). Catalysed by 3-isopropylmalate/(R)-2-methylmalate dehydratase large subunit: 102613284.
- Links 2-Oxo-5-methylthiopentanoic acid and Homomethionine. 2-Oxo-5-methylthiopentanoic acid + L-Amino acid <=> Homomethionine + 2-Oxo acid (R08622, EC 2.6.1.-). Catalysed by branched-chain amino acid aminotransferase: 102614136, 102614378, 102614611, 102627781, 102628273, 102628935.
- 4-Methylthiobutylthiohydroximate => 3-Methylthiopropyl-desulfoglucosinolate. 4-Methylthiobutylthiohydroximate + UDP-glucose <=> 3-Methylthiopropyl-desulfoglucosinolate + UDP (R08668, EC 2.4.1.195). Catalysed by N-hydroxythioamide S-beta-glucosyltransferase: 102614568, 102630144.
- 2-(3'-Methylthio)propylmalic acid <=> 3-(3'-Methylthio)propylmalic acid (R08624, EC 4.2.1.170). Catalysed by 3-isopropylmalate/(R)-2-methylmalate dehydratase large subunit: 102613284.
- Links 2-Oxo-6-methylthiohexanoic acid and Dihomomethionine. 2-Oxo-6-methylthiohexanoic acid + L-Amino acid <=> Dihomomethionine + 2-Oxo acid (R08626, EC 2.6.1.-). Catalysed by branched-chain amino acid aminotransferase: 102614136, 102614378, 102614611, 102627781, 102628273, 102628935.
- 2-(4'-Methylthio)butylmalic acid <=> 3-(4'-Methylthio)butylmalic acid (R08628, EC 4.2.1.170). Catalysed by 3-isopropylmalate/(R)-2-methylmalate dehydratase large subunit: 102613284.
- 2-(5'-Methylthio)pentylmalic acid <=> 3-(5'-Methylthio)pentylmalic acid (R08634, EC 4.2.1.170). Catalysed by 3-isopropylmalate/(R)-2-methylmalate dehydratase large subunit: 102613284.
- 2-(6'-Methylthio)hexylmalic acid <=> 3-(6'-Methylthio)hexylmalic acid (R08641, EC 4.2.1.170). Catalysed by 3-isopropylmalate/(R)-2-methylmalate dehydratase large subunit: 102613284.
- 2-(7'-Methylthio)heptylmalic acid <=> 3-(7'-Methylthio)heptylmalic acid (R08645, EC 4.2.1.170). Catalysed by 3-isopropylmalate/(R)-2-methylmalate dehydratase large subunit: 102613284.
- L-Phenylalanine => (E)-Phenylacetaldoxime. L-Phenylalanine + 2 Oxygen + 2 [Reduced NADPH---hemoprotein reductase] <=> (E)-Phenylacetaldoxime + 2 [Oxidized NADPH---hemoprotein reductase] + CO2 + 3 H2O (R09578, EC 1.14.14.40). Catalysed by phenylalanine N-monooxygenase: 102609684, 102610000, 102612895, 102613196, 102614859, 102624911, 102625186, 102626076, 112498657.
- Phenylacetothiohydroximate => Benzyl-desulfoglucosinolate. UDP-glucose + Phenylacetothiohydroximate <=> UDP + Desulfoglucotropeolin (R03213, EC 2.4.1.195). Catalysed by N-hydroxythioamide S-beta-glucosyltransferase: 102614568, 102630144.

Modules complete in this genome
- Valine/isoleucine biosynthesis, pyruvate => valine / 2-oxobutanoate => isoleucine (M00019)
- Ornithine biosynthesis, glutamate => ornithine (M00028)
- Citrate cycle, first carbon oxidation, oxaloacetate => 2-oxoglutarate (M00010)
- Leucine biosynthesis, 2-oxoisovalerate => 2-oxoisocaproate (M00432)
- Pyruvate oxidation, pyruvate => acetyl-CoA (M00307)

Related pathways
- Citrate cycle (TCA cycle); Arginine biosynthesis; Alanine, aspartate and glutamate metabolism; Glycine, serine and threonine metabolism; Cysteine and methionine metabolism; Valine, leucine and isoleucine biosynthesis; Lysine biosynthesis; Lysine degradation; Pyruvate metabolism; Propanoate metabolism; Glucosinolate biosynthesis
